De Novo Triacylglycerol Biosynthesis TG(18:1(11Z)/18:1(11Z)/22:6(4Z,7Z,10Z,13Z,16Z,19Z)) (SMP0021830, PW022705)

Organism: Homo sapiens
Category: Metabolic

Description
A triglyceride (TG, triacylglycerol, TAG, or triacylglyceride) is an ester derived from glycerol and three fatty acids. Triglycerides are the main constituents of body fat in humans and other animals, as well as vegetable fat. They are also present in the blood to enable the bidirectional transference of adipose fat and blood glucose from the liver, and are a major component of human skin oils. (Wikipedia) De novo biosynthesis of triglycerides is also known as the phosphatidic acid pathway, and it is mainly associated with the liver and adipose tissue. All membrane-localized enzymes are coloured dark green in the image. First, dihydroxyacetone phosphate (or glycerone phosphate) from glycolysis is used by the cytosolic enzyme glycerol-3-phosphate dehydrogenase [NAD(+)] to synthesize sn-glycerol 3-phosphate. Second, the mitochondrial outer membrane enzyme glycerol-3-phosphate acyltransferase esterifies an acyl-group to the sn-1 position of sn-glycerol 3-phosphate to form 1-acyl-sn-glycerol 3-phosphate (lysophosphatidic acid or LPA). The next three steps are localized to the endoplasmic reticulum membrane. The enzyme 1-acyl-sn-glycerol-3-phosphate acyltransferase converts LPA into phosphatidic acid (1,2-diacyl-sn-glycerol 3-phosphate) by esterifying an acyl-group to the sn-2 position of the glycerol backbone. Next, magnesium-dependent phosphatidate phosphatase catalyzes the conversion of phosphatidic acid into diacylglycerol. Last, the enzyme diacylglycerol O-acyltransferase synthesizes triacylglycerol from diacylglycerol and a fatty acyl-CoA.

Proteins
Glycerol-3-phosphate acyltransferase 1, mitochondrial (GPAM, Q9HCL2); Glycerol-3-phosphate dehydrogenase [NAD(+)], cytoplasmic (GPD1, P21695); 1-acyl-sn-glycerol-3-phosphate acyltransferase alpha (AGPAT1, Q99943); Diacylglycerol O-acyltransferase 1 (DGAT1, O75907); Phosphatidate phosphatase LPIN1 (LPIN1, Q14693)

Metabolites
Coenzyme A; DG(18:1(11Z)/18:1(11Z)/0:0); Dihydroxyacetone phosphate; Docosahexaenoyl-CoA; Glycerol 3-phosphate; Hydrogen Ion; LPA(18:1(11Z)/0:0); NAD; NADH; PA(18:1(11Z)/18:1(11Z)); Phosphate; TG(18:1(11Z)/18:1(11Z)/22:6(4Z,7Z,10Z,13Z,16Z,19Z)); Water; cis-Vaccenoyl-CoA

Steps
1. NADH + Dihydroxyacetone phosphate + Hydrogen Ion => NAD + Glycerol 3-phosphate; catalyst: Glycerol-3-phosphate dehydrogenase [NAD(+)], cytoplasmic (GPD1)
2. Glycerol 3-phosphate + cis-Vaccenoyl-CoA => Coenzyme A + LPA(18:1(11Z)/0:0); catalyst: Glycerol-3-phosphate acyltransferase 1, mitochondrial (GPAM)
3. LPA(18:1(11Z)/0:0) + cis-Vaccenoyl-CoA => Coenzyme A + PA(18:1(11Z)/18:1(11Z)); catalyst: 1-acyl-sn-glycerol-3-phosphate acyltransferase alpha (AGPAT1)
4. Water + PA(18:1(11Z)/18:1(11Z)) => Phosphate + DG(18:1(11Z)/18:1(11Z)/0:0); catalyst: Phosphatidate phosphatase LPIN1 (LPIN1)
5. Docosahexaenoyl-CoA + DG(18:1(11Z)/18:1(11Z)/0:0) => Coenzyme A + TG(18:1(11Z)/18:1(11Z)/22:6(4Z,7Z,10Z,13Z,16Z,19Z)); catalyst: Diacylglycerol O-acyltransferase 1 (DGAT1)

Linked pathways
Glycolysis via Dihydroxyacetone phosphate

References
PMID 18238778, PMID 21873652, PMID 16214399, PMID 8944226, PMID 24549054, PMID 7772607, PMID 14702039, PMID 17974005